AGORA2 Escherichia coli HS: Fatty acid biosynthesis
Organism: Escherichia coli HS
3 reactions and 2 genes.

- 3-Hydroxy-OPC4-CoA + NAD+ ⇌ 3-Oxo-OPC4-CoA + H+ + NADH in the cytosol. 3-Hydroxy-OPC4-CoA :NAD+ Oxidoreductase, encoded by ECHS_RS12325 or ECHS_RS20030.
- 3-Hydroxy-OPC6-CoA + NAD+ ⇌ 3-Oxo-OPC6-CoA + H+ + NADH in the cytosol. 3-Hydroxy-OPC6-CoA:NAD+ Oxidoreductase, encoded by ECHS_RS20030 or ECHS_RS12325.
- 3-Hydroxy-OPC8-CoA + NAD+ ⇌ 3-Oxo-OPC8-CoA + H+ + NADH in the cytosol. 3-Hydroxy-OPC8-CoA:NAD+ Oxidoreductase, encoded by ECHS_RS20030 or ECHS_RS12325.

Genes: ECHS_RS12325, ECHS_RS20030